Cardiolipin Biosynthesis CL(18:4(6Z,9Z,12Z,15Z)/18:4(6Z,9Z,12Z,15Z)/14:0/18:0) (SMP0660609)

Organism: Rattus norvegicus
Category: Metabolite Pathway / Metabolic
Propagated by homology from SMP0220025

Summary:
Cardiolipin (CL) is an important component of the inner mitochondrial membrane where it constitutes about 20% of the total lipid composition. It is essential for the optimal function of numerous enzymes that are involved in mitochondrial energy metabolism (Wikipedia). Cardiolipin biosynthesis occurs mainly in the mitochondria, but there also exists an alternative synthesis route for CDP-diacylglycerol that takes place in the endoplasmic reticulum. This second route may supplement this pathway. All membrane-localized enzymes are coloured dark green in the image. First, dihydroxyacetone phosphate (or glycerone phosphate) from glycolysis is used by the cytosolic enzyme glycerol-3-phosphate dehydrogenase [NAD(+)] to synthesize sn-glycerol 3-phosphate. Second, the mitochondrial outer membrane enzyme glycerol-3-phosphate acyltransferase esterifies an acyl-group to the sn-1 position of sn-glycerol 3-phosphate to form 1-acyl-sn-glycerol 3-phosphate (lysophosphatidic acid or LPA). Third, the enzyme 1-acyl-sn-glycerol-3-phosphate acyltransferase converts LPA into phosphatidic acid (PA or 1,2-diacyl-sn-glycerol 3-phosphate) by esterifying an acyl-group to the sn-2 position of the glycerol backbone. PA is then transferred to the inner mitochondrial membrane to continue cardiolipin synthesis. Fourth, magnesium-dependent phosphatidate cytidylyltransferase catalyzes the conversion of PA into CDP-diacylglycerol. Fifth, CDP-diacylglycerol--glycerol-3-phosphate 3-phosphatidyltransferase synthesizes phosphatidylglycerophosphate (PGP). Sixth, phosphatidylglycerophosphatase and protein-tyrosine phosphatase dephosphorylates PGP to form phosphatidylglycerol (PG). Last, cardiolipin synthase catalyzes the synthesis of cardiolipin by transferring a phosphatidyl group from a second CDP-diacylglycerol to PG. It requires a divalent metal cation cofactor.

References:
PMID 15057822, PMID 22673903, PMID 15489334, PMID 15632090